Histidine metabolism in an organism or community that the file does not name
Subsystem of iGD1575 (diCenzo-GC/Tn-Core), a genome-scale metabolic model of an organism or community that the file does not name. It holds 16 reactions and 25 genes.
The model file names no subsystems; reactions are grouped by the subsystem or pathway that their identifiers have in BiGG, VMH, KEGG or MetaCyc, so a group may be only a fragment of its pathway.

1. Imidazole acetaldehyde:NAD+ oxidoreductase (rxn02853_c0), EC 1.2.1.3
   H2O + NAD + Imidazole acetaldehyde → 2 H+ + NADH + 4-Imidazoleacetate  (cytosol)
   Genes: sma0796 or sma0220

2. 4-imidazolone-5-propanoate amidohydrolase (rxn01642_c0), EC 3.5.2.7
   H2O + 4-Imidazolone-5-propanoate → N-Formimino-L-glutamate  (cytosol)
   Genes: smb21166

3. N-Formimino-L-glutamate iminohydrolase (rxn01640_c0), EC 3.5.3.13
   H2O + N-Formimino-L-glutamate ⇌ N-Formyl-L-glutamate + NH3  (cytosol)
   Genes: smc00673

4. N-Formyl-L-glutamate amidohydrolase (rxn00375_c0), EC 3.5.1.68
   H2O + N-Formyl-L-glutamate ⇌ Formate + L-Glutamate  (cytosol)
   Genes: smb21164

5. 5-Amino-2-oxopentanoate:2-oxoglutarate aminotransferase (rxn02320_c0), EC 2.6.1.9
   2-Oxoglutarate + L-histidinol-phosphate ⇌ L-Glutamate + imidazole acetol-phosphate  (cytosol)
   Genes: smc03885 and (smc02393 or smc00710 or sma0387)

6. 4,5-Dihydro-4-oxo-5-imidazolepropanoate hydro-lyase (rxn02085_c0), EC 4.2.1.49
   4-Imidazolone-5-propanoate ⇌ H2O + Urocanate  (cytosol)
   Genes: smb21163

7. 1-(5-Phospho-D-ribosyl)-ATP:pyrophosphate phosphoribosyl-transferase (rxn00789_c0), EC 2.4.2.17
   ATP + PRPP → PPi + Phosphoribosyl-ATP  (cytosol)
   Genes: smc00917 and smc00918

8. Phosphoribosyl-ATP pyrophosphohydrolase (rxn02834_c0), EC 3.6.1.31
   H2O + Phosphoribosyl-ATP → PPi + Phosphoribosyl-AMP  (cytosol)
   Genes: smc02568 and smc01004

9. 1-(5-phospho-D-ribosyl)-AMP 1,6-hydrolase (rxn02835_c0), EC 3.5.4.19
   H2O + Phosphoribosyl-AMP ⇌ phosphoribosylformiminoaicar-phosphate  (cytosol)
   Genes: smc02568 and smc01004

10. N-(5'-Phospho-D-ribosylformimino)-5-amino-1- (rxn03175_c0), EC 5.3.1.16
   phosphoribosylformiminoaicar-phosphate ⇌ phosphoribulosylformimino-AICAR-phosphate  (cytosol)
   Genes: smc02570

11. Imidazole-glycerol-3-phosphate synthase (rxn03135_c0), EC 2.4.2.-, 4.1.3.-, 4.3.2.10
   L-Glutamine + phosphoribulosylformimino-AICAR-phosphate → H+ + L-Glutamate + AICAR + D-erythro-imidazol-glycerol-phosphate  (cytosol)
   Genes: smc02569 and smc02572

12. D-erythro-1-(Imidazol-4-yl)glycerol 3-phosphate hydro-lyase (rxn02473_c0), EC 4.2.1.19
   D-erythro-imidazol-glycerol-phosphate → H2O + imidazole acetol-phosphate  (cytosol)
   Genes: smc02574

13. L-Histidinol-phosphate phosphohydrolase (rxn02160_c0), EC 3.1.3.15
   H2O + L-histidinol-phosphate → H+ + Phosphate + L-Histidinol  (cytosol)
   Genes: sma0483 or smc04042

14. L-Histidinol:NAD+ oxidoreductase (rxn02159_c0), EC 1.1.1.23
   NAD + L-Histidinol ⇌ H+ + NADH + L-Histidinal  (cytosol)
   Genes: sma0398 or smc02307

15. L-Histidinal:NAD+ oxidoreductase (rxn00863_c0), EC 1.1.1.23
   H2O + NAD + L-Histidinal → 2 H+ + NADH + L-Histidine  (cytosol)
   Genes: sma0398 or smc02307

16. L-Histidine ammonia-lyase (rxn00867_c0), EC 4.3.1.3
   L-Histidine → NH3 + Urocanate  (cytosol)
   Genes: smb21165 or smc00669 or sma0306